# Phosphatidylcholine Biosynthesis PC(20:3(8Z,11Z,14Z)/18:1(9Z)) (PW151925)

Organism: Bos taurus
Category: Metabolic
Propagated by homology from PW015557

## Description
Phosphatidylcholines (PC) are a class of phospholipids that incorporate a phosphocholine headgroup into a diacylglycerol backbone. They are the most abundant phospholipid in eukaryotic cell membranes and has both structural and signalling roles. In eukaryotes, there exist two phosphatidylcholine biosynthesis pathways: the Kennedy pathway and the methylation pathway. The Kennedy pathway begins with the direct phosphorylation of free choline into phosphocholine followed by conversion into CDP-choline and subsequently phosphatidylcholine. It is the major synthesis route in animals. The methylation pathway involves the 3 successive methylations of phosphatidylethanolamine to form phosphatidylcholine. The first reaction of the Kennedy pathway involves the cytosol-localized enzyme choline/ethanolamine kinase catalyzing the conversion of choline into phosphocholine. Second, choline-phosphate cytidylyltransferase, localized to the endoplasmic reticulum membrane, catalyzes the conversion of phosphocholine to CDP-choline. Last, choline/ethanolaminephosphotransferase catalyzes phosphatidylcholine biosynthesis from CDP-choline. It requires either magnesium or manganese ions as cofactors. A parallel Kennedy pathway forms phosphatidylethanolamine from ethanolamine - the only difference being a different enzyme, ethanolamine-phosphate cytidylyltransferase, catalyzing the second step. Phosphatidylethanolamine is also synthesized from phosphatidylserine in the mitochondrial membrane by phosphatidylserine decarboxylase. Phosphatidylethanolamine funnels into the methylation pathway in which phosphatidylethanolamine N-methyltransferase (PEMT) then catalyzes three sequential N-methylation steps to convert phosphatidylethanolamine to phosphatidylcholine. PEMT uses S-adenosyl-L-methionine as a methyl donor.

## Reactions among these elements
1. Ethanolamine + Adenosine triphosphate => O-Phosphoethanolamine + Adenosine diphosphate + Hydrogen Ion; catalysed by Choline/ethanolamine kinase
2. Cytidine triphosphate + O-Phosphoethanolamine => Pyrophosphate + CDP-ethanolamine; catalysed by Ethanolamine-phosphate cytidylyltransferase (PCYT2)
3. CDP-ethanolamine + DG(20:3(8Z,11Z,14Z)/18:1(9Z)/0:0) => Cytidine monophosphate + PE(20:3(8Z,11Z,14Z)/18:1(9Z)); catalysed by Choline/ethanolaminephosphotransferase
4. S-Adenosylmethionine + PE(20:3(8Z,11Z,14Z)/18:1(9Z)) => S-Adenosylhomocysteine + PE-NMe(20:3(8Z,11Z,14Z)/18:1(9Z)); catalysed by Phosphatidylethanolamine N-methyltransferase
5. PE-NMe(20:3(8Z,11Z,14Z)/18:1(9Z)) + S-Adenosylmethionine => PE-NMe2(20:3(8Z,11Z,14Z)/18:1(9Z)) + S-Adenosylhomocysteine; catalysed by Phosphatidylethanolamine N-methyltransferase
6. S-Adenosylmethionine + PE-NMe2(20:3(8Z,11Z,14Z)/18:1(9Z)) => S-Adenosylhomocysteine + PC(20:3(8Z,11Z,14Z)/18:1(9Z)); catalysed by Phosphatidylethanolamine N-methyltransferase
7. Choline + Adenosine triphosphate => Phosphorylcholine + Adenosine diphosphate; catalysed by Choline/ethanolamine kinase
8. Phosphorylcholine + Cytidine triphosphate + Hydrogen Ion => CDP-Choline + Pyrophosphate; catalysed by Choline-phosphate cytidylyltransferase (PCYT2)
9. CDP-Choline + DG(20:3(8Z,11Z,14Z)/18:1(9Z)/0:0) => Cytidine monophosphate + Hydrogen Ion + PC(20:3(8Z,11Z,14Z)/18:1(9Z)); catalysed by Choline/ethanolaminephosphotransferase
10. Phosphorylcholine => CDP-Choline; catalysed by Choline-phosphate cytidylyltransferase A (PCYT2)
11. PS(20:3(8Z,11Z,14Z)/18:1(9Z)) => PE(20:3(8Z,11Z,14Z)/18:1(9Z)) + Carbon dioxide; catalysed by Phosphatidylserine decarboxylase

## Proteins
Ethanolamine-phosphate cytidylyltransferase (PCYT2, Q5EA75); Phosphatidylethanolamine N-methyltransferase (PEMT, Q7YRH6); Choline-phosphate cytidylyltransferase; Choline/ethanolamine kinase; Choline/EthanolaminePhosphoTransferase

## Genes in the diagram
CHKA, CHPT1

## Metabolites
Adenosine diphosphate; Adenosine triphosphate; Carbon dioxide; CDP-Choline; CDP-ethanolamine; Choline; Cytidine monophosphate; Cytidine triphosphate; DG(20:3(8Z,11Z,14Z)/18:1(9Z)/0:0); Ethanolamine; Hydrogen Ion; O-Phosphoethanolamine; PC(20:3(8Z,11Z,14Z)/18:1(9Z)); PE(20:3(8Z,11Z,14Z)/18:1(9Z)); PE-NMe(20:3(8Z,11Z,14Z)/18:1(9Z)); PE-NMe2(20:3(8Z,11Z,14Z)/18:1(9Z)); Phosphorylcholine; PS(20:3(8Z,11Z,14Z)/18:1(9Z)); Pyrophosphate; S-Adenosylhomocysteine; S-Adenosylmethionine